One subsystem of Path2Models BMID000000141826, a genome-scale metabolic model of Desulfotomaculum carboxydivorans (strain DSM 14880 / VKM B-2319 / CO-1-SRB): 10 reactions and 24 genes.
The model assigns no subsystems; reactions are grouped by the KEGG pathway of their KEGG reaction, so a group may be only a fragment of its pathway. Arrows are two-way because the pipeline did not curate directions.

reaction | equation | compartment | EC | gene rule | PMID
Phenylacetate:CoA ligase | diphosphate(3-) + AMP + phenylacetyl-CoA(4-) <-> CoA + ATP + phenylacetate | intracellular | 6.2.1.-, 6.2.1.30 | Desca_0467 or Desca_1964 or Desca_2669 or MetaCyc_GHXC_501_MONOMER or MetaCyc_GHXC_1629_MONOMER or MetaCyc_GHXC_2038_MONOMER or MetaCyc_GHXC_2757_MONOMER | -
2-phenylacetamide amidohydrolase | H(+) + H2O + 2-phenylacetamide <-> H(+) + NH4(+) + phenylacetate | intracellular | 3.5.1.4 | Desca_1371 | -
L-phenylalanine:NAD+ oxidoreductase (deaminating) | H2O + NAD(+) + L-phenylalanine <-> H(+) + NADH(2-) + NH4(+) + keto-phenylpyruvate | intracellular | 1.4.1.20, 1.4.1.9 | Desca_1276 or Desca_1746 or Desca_2020 | -
acetaldehyde:NAD+ oxidoreductase (CoA-acetylating) | H(+) + NADH(2-) + acetyl-CoA(4-) <-> CoA + acetaldehyde + NAD(+) | intracellular | 1.2.1.10 | Desca_1928 or MetaCyc_GHXC_1996_MONOMER | -
4-hydroxy-2-oxopentanoate pyruvate-lyase (acetaldehyde-forming) | pyruvate + acetaldehyde <-> 4-hydroxy-2-oxopentanoate | intracellular | 4.1.3.39 | Desca_1927 or MetaCyc_GHXC_1995_MONOMER | -
R02601 | H2O + 2-Hydroxy-2,4-pentadienoate <-> 4-hydroxy-2-oxopentanoate | intracellular | 4.2.1.-, 4.2.1.80 | MetaCyc_GHXC_1997_MONOMER | -
Phenylethylalcohol:NAD+ oxidoreductase | H(+) + NADH(2-) + phenylacetaldehyde <-> 2-phenylethanol + NAD(+) | intracellular | 1.1.1.1, 1.1.1.90 | MetaCyc_GHXC_447_MONOMER or MetaCyc_GHXC_1735_MONOMER or MetaCyc_GHXC_2011_MONOMER or MetaCyc_GHXC_2646_MONOMER | -
L-Phenylalanine:oxygen oxidoreductase (deaminating) | H2O + dioxygen + L-phenylalanine <-> NH4(+) + keto-phenylpyruvate + hydrogen peroxide | intracellular | 1.4.3.2 | Desca_1276 or Desca_1746 or Desca_2020 | -
L-Phenylalanine:2-oxoglutarate aminotransferase | 2-oxoglutarate + L-phenylalanine <-> keto-phenylpyruvate + L-glutamate | intracellular | 2.6.1.1, 2.6.1.24, 2.6.1.42, 2.6.1.5, 2.6.1.57, 2.6.1.58, 2.6.1.60, 2.6.1.7, 2.6.1.9 | Desca_1746 or Desca_1276 or Desca_2020 or MetaCyc_GHXC_1034_MONOMER or MetaCyc_GHXC_1333_MONOMER or MetaCyc_GHXC_2095_MONOMER or MetaCyc_GHXC_2759_MONOMER | -
L-phenylalanine:pyruvate aminotransferase | pyruvate + L-phenylalanine <-> keto-phenylpyruvate + L-alanine zwitterion | intracellular | 2.6.1.58 | Desca_1276 or Desca_1746 or Desca_2020 | -

Genes: Desca_1927, MetaCyc_GHXC_1995_MONOMER, Desca_0467, Desca_1964, Desca_2669, MetaCyc_GHXC_501_MONOMER, MetaCyc_GHXC_1629_MONOMER, MetaCyc_GHXC_2038_MONOMER, MetaCyc_GHXC_2757_MONOMER, Desca_1746, Desca_1276, Desca_2020, MetaCyc_GHXC_1034_MONOMER, MetaCyc_GHXC_1333_MONOMER, MetaCyc_GHXC_2095_MONOMER, MetaCyc_GHXC_2759_MONOMER, Desca_1371, Desca_1928, MetaCyc_GHXC_1996_MONOMER, MetaCyc_GHXC_1997_MONOMER, MetaCyc_GHXC_447_MONOMER, MetaCyc_GHXC_1735_MONOMER, MetaCyc_GHXC_2011_MONOMER, MetaCyc_GHXC_2646_MONOMER

Subsystem: Phenylalanine metabolism